One subsystem of MCF7_Zielinski_2017_core (MathCancer/PhysiCell), a genome-scale metabolic model of Homo sapiens: 12 reactions and 15 genes.
The model file names no subsystems; reactions are grouped by the subsystem or pathway that their identifiers have in BiGG, VMH, KEGG or MetaCyc, so a group may be only a fragment of its pathway.

- CTP + H+ + phosphatidic acid (homo sapiens) -> CDP diacylglycerol (homo sapiens) + Diphosphate in the cytosol. phosphatidate cytidylyltransferase, encoded by CDS1.
- CDP diacylglycerol (homo sapiens) + myo-Inositol <-> CMP + H+ + phosphatidylinositol (homo sapiens) in the cytosol. phosphatidylinositol synthase (Homo sapiens), encoded by CDIPT or CDIPT.
- CDP diacylglycerol (homo sapiens) + phosphatidylglycerol (homo sapiens) -> cardiolipin (homo sapiens) + CMP + H+ in the cytosol. cardiolipin synthase (homo sapiens), encoded by CRLS1.
- CDP diacylglycerol (homo sapiens) + Glycerol 3-phosphate -> CMP + H+ + phosphatidyl glycerol phosphate (homo sapiens) in the cytosol. phosphatidyl-CMP: glycerophosphate phosphatidyltransferase, encoded by PGS1.
- H2O + phosphatidyl glycerol phosphate (homo sapiens) -> phosphatidylglycerol (homo sapiens) + Phosphate in the cytosol. Phosphatidylglycerol phosphate phosphatase (homo sapiens), no gene assigned.
- Dihydroxyacetone phosphate + H+ + NADH -> Glycerol 3-phosphate + NAD+ in the cytosol. glycerol-3-phosphate dehydrogenase (NAD) (EC 1.1.1.8, 1.1.1.94), encoded by GPD1.
- H+ + phosphatidylserine (homo sapiens) -> CO2 + phosphatidylethanolamine (homo sapiens) in the mitochondrion. Phosphatidylserine decarboxylase, encoded by PISD.
- CDPcholine + diacylglycerol (homo sapiens) -> CMP + H+ + Phosphatidylcholine (homo sapiens) in the cytosol. choline phosphotransferase, encoded by CEPT1 or CHPT1.
- H2O + Phosphatidylcholine (homo sapiens) -> R total 2 position + H+ + lysophosphatidylcholine (homo sapiens) in the cytosol. phospholipase A2, encoded by PLA2G6 or PLA2G6 or PLA2G2A.
- Phosphatidylcholine (homo sapiens) + L-Serine <-> Choline + phosphatidylserine (homo sapiens) in the cytosol. Phosphatidylserine synthase homo sapiens, encoded by PTDSS1.
- ATP + Choline -> ADP + Choline phosphate + H+ in the cytosol. Choline kinase (EC 2.7.1.32), encoded by CHKA or CHKA or CHKB or CHKB.
- Choline phosphate + CTP + H+ -> CDPcholine + Diphosphate in the cytosol. choline phosphate cytididyltransferase (EC 2.7.7.15), encoded by PCYT1A or PCYT1B.

Genes: CDIPT, CDS1, CEPT1, CHPT1, PCYT1A, PCYT1B, CHKA, CHKB, CRLS1, GPD1, PGS1, PLA2G6, PLA2G2A, PISD, PTDSS1

Subsystem: Glycerophospholipid metabolism